One carbon pool by folate in an organism or community that the file does not name
Subsystem of SRR9220028.asm1 (Gibbons-Lab/2021_microbiome_course_data), a genome-scale metabolic model of an organism or community that the file does not name. It holds 3 reactions and 2 genes.
The model file names no subsystems; reactions are grouped by the subsystem or pathway that their identifiers have in BiGG, VMH, KEGG or MetaCyc, so a group may be only a fragment of its pathway.

reaction | equation | compartment | EC | gene rule | PMID
DHFR2i: Dihydrofolate reductase (NAD+) | 7,8-Dihydrofolate + H+ + NADH => NAD+ + 5,6,7,8-Tetrahydrofolate | cytosol | 1.5.1.3 | k141_24_105 | -
GCCb: Glycine cleavage complex | S Aminomethyldihydrolipoylprotein CH6NS2X + 5,6,7,8-Tetrahydrofolate => Dihydrolipolprotein H2S2X + 5,10-Methylenetetrahydrofolate + Ammonium | cytosol | 2.1.2.10 | - | -
FGFT_1 | N1-(5-Phospho-D-ribosyl)glycinamide + H2O + 5,10-Methenyltetrahydrofolate => N2-Formyl-N1-(5-phospho-D-ribosyl)glycinamide + 2 H+ + 5,6,7,8-Tetrahydrofolate | cytosol | - | k141_36_40 | -

Genes: k141_24_105, k141_36_40